Histidine metabolism in Dickeya parazeae Ech586
Subsystem of Dickeya_0 (cgj-tang/MAMBO_MCMC_run), a genome-scale metabolic model of Dickeya parazeae Ech586. It holds 20 reactions and 24 genes.
The model file names no subsystems; reactions are grouped by the subsystem or pathway that their identifiers have in BiGG, VMH, KEGG or MetaCyc, so a group may be only a fragment of its pathway.

- 2-Oxoglutarate + L-histidinol-phosphate ⇌ L-Glutamate + imidazole acetol-phosphate in the cytosol_0. 5-Amino-2-oxopentanoate:2-oxoglutarate aminotransferase (EC 2.6.1.9), encoded by unknown gene and ((fig|590409.4.peg.2286) or (fig|590409.4.peg.3381)).
- H2O + N-Formyl-L-glutamate ⇌ L-Glutamate + Formate in the cytosol_0. N-Formyl-L-glutamate amidohydrolase (EC 3.5.1.68), encoded by fig|590409.4.peg.2971.
- L-Glutamate + Formamide → H2O + N-Formimino-L-glutamate in the cytosol_0. N-Formimino-L-glutamate formiminohydrolase (EC 3.5.3.8), encoded by fig|590409.4.peg.242.
- H2O + N-Formimino-L-glutamate ⇌ NH3 + N-Formyl-L-glutamate in the cytosol_0. N-Formimino-L-glutamate iminohydrolase (EC 3.5.3.13), encoded by fig|590409.4.peg.2968.
- L-Glutamate + 5-Formiminotetrahydrofolate ⇌ Tetrahydrofolate + N-Formimino-L-glutamate in the cytosol_0. 5-Formiminotetrahydrofolate:L-glutamate N-formiminotransferase (EC 2.1.2.5), encoded by fig|590409.4.peg.3737.
- H2O + N-Formyl-L-aspartate ⇌ L-Aspartate + Formate in the cytosol_0. N-Formyl-L-aspartate amidohydrolase (EC 3.5.1.15, 3.5.1.8), encoded by fig|590409.4.peg.2174.
- ATP + PRPP → PPi + H+ + Phosphoribosyl-ATP in the cytosol_0. 1 5 phospho D ribosyl ATP diphosphate phospho alpha D ribosyl transferase (EC 2.4.2.17), encoded by fig|590409.4.peg.2284.
- H2O + Phosphoribosyl-ATP → PPi + 2 H+ + Phosphoribosyl-AMP in the cytosol_0. Phosphoribosyl-ATP pyrophosphohydrolase (EC 3.6.1.31), encoded by (fig|590409.4.peg.2291) and (fig|590409.4.peg.2291).
- H2O + Phosphoribosyl-AMP ⇌ phosphoribosylformiminoaicar-phosphate in the cytosol_0. 1-(5-phospho-D-ribosyl)-AMP 1,6-hydrolase (EC 3.5.4.19), encoded by (fig|590409.4.peg.2291) and (fig|590409.4.peg.2291).
- H+ + phosphoribosylformiminoaicar-phosphate ⇌ phosphoribulosylformimino-AICAR-phosphate in the cytosol_0. N 5 Phospho D ribosylformimino 5 amino 1 5 phospho D ribosyl 4 imidazolecarboxamide ketol isomerase (EC 5.3.1.16), encoded by fig|590409.4.peg.2289.
- L-Glutamine + phosphoribulosylformimino-AICAR-phosphate → L-Glutamate + 2 H+ + D-erythro-imidazol-glycerol-phosphate + AICAR in the cytosol_0. Imidazole-glycerol-3-phosphate synthase (EC 2.4.2.-, 4.1.3.-, 4.3.2.10), encoded by (fig|590409.4.peg.2288) and (fig|590409.4.peg.2290).
- D-erythro-imidazol-glycerol-phosphate → H2O + imidazole acetol-phosphate in the cytosol_0. D-erythro-1-(Imidazol-4-yl)glycerol 3-phosphate hydro-lyase (EC 4.2.1.19), encoded by (fig|590409.4.peg.2287) or (fig|590409.4.peg.1878).
- H2O + L-histidinol-phosphate → Phosphate + L-Histidinol in the cytosol_0. L-Histidinol-phosphate phosphohydrolase (EC 3.1.3.15), encoded by (fig|590409.4.peg.1861) or (fig|590409.4.peg.2287).
- NAD + L-Histidinol ⇌ NADH + H+ + L-Histidinal in the cytosol_0. L-Histidinol:NAD+ oxidoreductase (EC 1.1.1.23), encoded by (fig|590409.4.peg.2285) or (fig|590409.4.peg.2285).
- H2O + NAD + L-Histidinal → NADH + 2 H+ + L-Histidine in the cytosol_0. L-Histidinal:NAD+ oxidoreductase (EC 1.1.1.23), encoded by (fig|590409.4.peg.2285) or (fig|590409.4.peg.2285).
- L-Histidine → NH3 + Urocanate in the cytosol_0. L histidine ammonia lyase urocanate forming (EC 4.3.1.3), encoded by (fig|590409.4.peg.2952) or (fig|590409.4.peg.2962).
- H+ + 4-Imidazolone-5-propanoate ⇌ H2O + Urocanate in the cytosol_0. 4,5-Dihydro-4-oxo-5-imidazolepropanoate hydro-lyase (EC 4.2.1.49), encoded by fig|590409.4.peg.2951.
- H+ + L-Histidine ⇌ CO2 + Histamine in the cytosol_0. L histidine carboxy lyase histamine forming (EC 4.1.1.22, 4.1.1.28), encoded by (fig|590409.4.peg.3827) or (fig|590409.4.peg.185).
- H2O + H+ + 4-Imidazolone-5-propanoate → N-Formimino-L-glutamate in the cytosol_0. 4-imidazolone-5-propanoate amidohydrolase (EC 3.5.2.7), encoded by fig|590409.4.peg.2970.
- H2O + NAD + Imidazole acetaldehyde → NADH + 2 H+ + 4-Imidazoleacetate in the cytosol_0. Imidazole acetaldehyde:NAD+ oxidoreductase (EC 1.2.1.3), encoded by (fig|590409.4.peg.2861) or (fig|590409.4.peg.69).

Genes: fig|590409.4.peg.2286, fig|590409.4.peg.3381, fig|590409.4.peg.2952, fig|590409.4.peg.2962, fig|590409.4.peg.2968, fig|590409.4.peg.2284, fig|590409.4.peg.1861, fig|590409.4.peg.2287, fig|590409.4.peg.2285, fig|590409.4.peg.2971, fig|590409.4.peg.2291, fig|590409.4.peg.2289, fig|590409.4.peg.2970, fig|590409.4.peg.2174, fig|590409.4.peg.2288, fig|590409.4.peg.2290, fig|590409.4.peg.2861, fig|590409.4.peg.69, fig|590409.4.peg.242, fig|590409.4.peg.2951, fig|590409.4.peg.3827, fig|590409.4.peg.185, fig|590409.4.peg.1878, fig|590409.4.peg.3737